One subsystem of Path2Models BMID000000142523, a genome-scale metabolic model of Helicobacter pylori (strain F32): 13 reactions and 11 genes.
The model assigns no subsystems; reactions are grouped by the KEGG pathway of their KEGG reaction, so a group may be only a fragment of its pathway. Arrows are two-way because the pipeline did not curate directions.

1. D-fructose-1,6-bisphosphate D-glyceraldehyde-3-phosphate-lyase (glycerone-phosphate-forming), EC 4.1.2.13
   D-fructofuranose 1,6-bisphosphate(4-) ⇌ D-glyceraldehyde 3-phosphate + glycerone phosphate  (intracellular)
   Genes: HPF32_0184
   KEGG R01068, R01070

2. D-glyceraldehyde-3-phosphate:NAD+ oxidoreductase (phosphorylating), EC 1.2.1.12, 1.2.1.13, 1.2.1.59
   H(+) + NADH(2-) + 3-phosphonato-D-glyceroyl phosphate(4-) ⇌ D-glyceraldehyde 3-phosphate + NAD(+) + phosphate  (intracellular)
   Genes: HPF32_0055 or HPF32_0435
   KEGG R01061

3. D-glyceraldehyde-3-phosphate aldose-ketose-isomerase, EC 5.3.1.1
   glycerone phosphate ⇌ D-glyceraldehyde 3-phosphate  (intracellular)
   Genes: HPF32_0202
   KEGG R01015

4. Sedoheptulose-7-phosphate:D-glyceraldehyde-3-phosphate glycolaldehyde transferase, EC 2.2.1.1
   sedoheptulose 7-phosphate(2-) + D-glyceraldehyde 3-phosphate ⇌ D-xylulose 5-phosphate(2-) + D-ribose 5-phosphate  (intracellular)
   Genes: HPF32_0947
   KEGG R01641

5. D-ribose-5-phosphate aldose-ketose-isomerase, EC 5.3.1.20, 5.3.1.6
   D-ribulose 5-phosphate(2-) ⇌ D-ribose 5-phosphate  (intracellular)
   Genes: HPF32_0549
   KEGG R01056

6. D-Ribulose-5-phosphate 3-epimerase, EC 5.1.3.1
   D-xylulose 5-phosphate(2-) ⇌ D-ribulose 5-phosphate(2-)  (intracellular)
   Genes: HPF32_1437
   KEGG R01529

7. D-Fructose 6-phosphate:D-glyceraldehyde-3-phosphate glycolaldehyde transferase, EC 2.2.1.1
   D-xylulose 5-phosphate(2-) + D-erythrose 4-phosphate(2-) ⇌ D-glyceraldehyde 3-phosphate + beta-D-fructofuranose 6-phosphate(2-)  (intracellular)
   Genes: HPF32_0947
   KEGG R01067, R01830

8. D-glyceraldehyde-3-phosphate:NADP+ oxidoreductase (phosphorylating), EC 1.2.1.13, 1.2.1.59
   H(+) + 3-phosphonato-D-glyceroyl phosphate(4-) + NADPH ⇌ NADP(+) + D-glyceraldehyde 3-phosphate + phosphate  (intracellular)
   Genes: HPF32_0055 or HPF32_0435
   KEGG R01063

9. D-Fructose-1,6-bisphosphate 1-phosphohydrolase, EC 3.1.3.11
   H2O + D-fructofuranose 1,6-bisphosphate(4-) ⇌ beta-D-fructofuranose 6-phosphate(2-) + phosphate  (intracellular)
   Genes: HPF32_1438
   KEGG R00762, R04780

10. Sedoheptulose 1,7-bisphosphate D-glyceraldehyde-3-phosphate-lyase, EC 4.1.2.-, 4.1.2.13
   D-erythrose 4-phosphate(2-) + glycerone phosphate ⇌ sedoheptulose 1,7-bisphosphate(4-)  (intracellular)
   Genes: HPF32_0184
   KEGG R01829

11. ATP:3-phospho-D-glycerate 1-phosphotransferase, EC 2.7.2.3
   3-phosphonato-D-glyceroyl phosphate(4-) + ADP ⇌ 3-phospho-D-glycerate + ATP  (intracellular)
   Genes: HPF32_0056
   KEGG R01512

12. L-Aspartate:2-oxoglutarate aminotransferase, EC 2.6.1.1
   oxaloacetate + L-glutamate ⇌ 2-oxoglutarate + L-aspartate(1-)  (intracellular)
   Genes: HPF32_0648
   KEGG R00355

13. L-Alanine:2-oxoglutarate aminotransferase, EC 2.6.1.2
   pyruvate + L-glutamate ⇌ 2-oxoglutarate + L-alanine zwitterion  (intracellular)
   Genes: HPF32_1426 or HPF32_0648
   KEGG R00258

Subsystem: Carbon fixation in photosynthetic organisms